One subsystem of SRR9219925.asm1 (Gibbons-Lab/2021_microbiome_course_data), a genome-scale metabolic model of an organism or community that the file does not name: 4 reactions and 3 genes.
The model file names no subsystems; reactions are grouped by the subsystem or pathway that their identifiers have in BiGG, VMH, KEGG or MetaCyc, so a group may be only a fragment of its pathway.

1. Deamino-NAD+ nucleotidohydrolase, EC 3.6.1.22, 3.6.1.9
   Deamino-NAD+ + H2O -> AMP + 2 H+ + Nicotinate D-ribonucleotide  (cytosol)
   Genes: k141_557_18

2. Nicotinate-mononucleotide adenylyltransferase, EC 6.3.5.1
   ATP + Deamino-NAD+ + L-Glutamine + H2O -> AMP + L-Glutamate + H+ + NAD+ + Diphosphate  (cytosol)
   Genes: k141_262_96

3. Purine nucleoside phosphorylase, EC 2.4.2.1
   Phosphate + N Ribosylnicotinamide <-> H+ + Nicotinamide + Alpha-D-Ribose 1-phosphate  (cytosol)
   Genes: k141_210_57

4. Nucleotide phosphatase, EC 2.4.2.1
   H+ + Nicotinate + Alpha-D-Ribose 1-phosphate -> Nicotinate D-ribonucleoside + Phosphate  (cytosol)

Genes: k141_557_18, k141_262_96, k141_210_57

Subsystem: NAD Metabolism